One subsystem of 57040.0 (lanl/friendlyNets), a genome-scale metabolic model of Malonomonas rubra: 5 reactions and 2 genes.
The model file names no subsystems; reactions are grouped by the subsystem or pathway that their identifiers have in BiGG, VMH, KEGG or MetaCyc, so a group may be only a fragment of its pathway.

1. dTTP:alpha-D-glucose-1-phosphate thymidylyltransferase, EC 2.7.7.24
   Glucose-1-phosphate + TTP → dTDPglucose + PPi  (cytosol)
   Genes: SHJ51762.1

2. dTDPglucose 4,6-hydro-lyase, EC 4.2.1.46
   dTDPglucose → H2O + dTDP-4-oxo-6-deoxy-D-glucose  (cytosol)

3. dTDP-4-dehydro-6-deoxy-D-glucose 3,5-epimerase, EC 5.1.3.13
   dTDP-4-oxo-6-deoxy-D-glucose → dTDP-4-oxo-L-rhamnose  (cytosol)

4. dTDP-6-deoxy-L-mannose:NADP+ 4-oxidoreductase, EC 1.1.1.133
   NADPH + H+ + dTDP-4-oxo-L-rhamnose → NADP + dTDP-rhamnose  (cytosol)

5. 1D-myo-Inositol 3-phosphate phosphohydrolase, EC 3.1.3.25
   Inositol 3-phosphate + H2O → Phosphate + L-Inositol  (cytosol)
   Genes: SHJ42715.1

Subsystem: Streptomycin biosynthesis